A KEGG organism pathway
Organism: Chlamydia trachomatis D-EC (Prokaryotes > Bacteria > Chlamydiota > Chlamydia)
Genes are placed on KEGG's reference pathway by orthology. The organism may not use every step.

[Genes]
- Small Subunit Ribosomal RNA (CTDEC_r038): ssuRNA; 16S ribosomal RNA [K01977]
- Small Subunit Ribosomal RNA (CTDEC_r039): ssuRNA; 16S ribosomal RNA [K01977]
- Large Subunit Ribosomal RNA (CTDEC_r040): lsuRNA; 23S ribosomal RNA [K01980]
- Large Subunit Ribosomal RNA (CTDEC_r041): lsuRNA; 23S ribosomal RNA [K01980]
- CTDEC_r042: 5S ribosomal RNA [K01985]
- CTDEC_r043: 5S ribosomal RNA [K01985]
- rpsA (CTDEC_0098): SSU ribosomal protein S1P [K02945]
- rpsB (CTDEC_0680): SSU ribosomal protein S2P [K02967]
- rpsC (CTDEC_0522): SSU ribosomal protein S3P [K02982]
- rpsD (CTDEC_0626): SSU ribosomal protein S4P [K02986]
- rpsE (CTDEC_0512): SSU ribosomal protein S5P [K02988]
- rpsF (CTDEC_0801): SSU ribosomal protein S6P [K02990]
- rs7 (CTDEC_0438): SSU ribosomal protein S7P [K02992]
- rpsH (CTDEC_0515): SSU ribosomal protein S8P [K02994]
- rpsI (CTDEC_0126): SSU ribosomal protein S9P [K02996]
- rpsJ (CTDEC_0436): SSU ribosomal protein S10P [K02946]
- rs11 (CTDEC_0508): SSU ribosomal protein S11P [K02948]
- rpsL (CTDEC_0439): SSU ribosomal protein S12P [K02950]
- rpsM (CTDEC_0509): SSU ribosomal protein S13P [K02952]
- rpsN (CTDEC_0787): SSU ribosomal protein S14P [K02954]
- rpsO (CTDEC_0843): SSU ribosomal protein S15P [K02956]
- rpsP (CTDEC_0026): SSU ribosomal protein S16P [K02959]
- rpsQ (CTDEC_0519): SSU ribosomal protein S17P [K02961]
- rpsR (CTDEC_0802): SSU ribosomal protein S18P [K02963]
- rpsS (CTDEC_0524): SSU ribosomal protein S19P [K02965]
- rpsT (CTDEC_0617): SSU ribosomal protein S20P [K02968]
- rpsU (CTDEC_0342): SSU ribosomal protein S21P [K02970]
- rplA (CTDEC_0318): LSU ribosomal protein L1P [K02863]
- rplB (CTDEC_0525): LSU ribosomal protein L2P [K02886]
- rplC (CTDEC_0528): LSU ribosomal protein L3P [K02906]
- rplD (CTDEC_0527): LSU ribosomal protein L1E (L4P) [K02926]
- rplE (CTDEC_0516): LSU ribosomal protein L5P [K02931]
- rplF (CTDEC_0514): LSU ribosomal protein L6P [K02933]
- rplI (CTDEC_0803): LSU ribosomal protein L9P [K02939]
- rplJ (CTDEC_0317): LSU ribosomal protein L10P [K02864]
- rplK (CTDEC_0319): LSU ribosomal protein L11P [K02867]
- rplL (CTDEC_0316): LSU ribosomal protein L12P (L7/L12) [K02935]
- rplM (CTDEC_0125): LSU ribosomal protein L13P [K02871]
- rplN (CTDEC_0518): LSU ribosomal protein L14P [K02874]
- rplO (CTDEC_0511): LSU ribosomal protein L15P [K02876]
- rplP (CTDEC_0521): LSU ribosomal protein L16P [K02878]
- rplQ (CTDEC_0506): LSU ribosomal protein L17P [K02879]
- rplR (CTDEC_0513): LSU ribosomal protein L18P [K02881]
- rplS (CTDEC_0028): LSU ribosomal protein L19P [K02884]
- rplT (CTDEC_0835): LSU ribosomal protein L20P [K02887]
- rplU (CTDEC_0420): LSU ribosomal protein L21P [K02888]
- rplV (CTDEC_0523): LSU ribosomal protein L22P [K02890]
- rplW (CTDEC_0526): LSU ribosomal protein L23P [K02892]
- rplX (CTDEC_0517): LSU ribosomal protein L24P [K02895]
- ctc (CTDEC_0799): LSU ribosomal protein L25P [K02897]
- rpmA (CTDEC_0419): LSU ribosomal protein L27P [K02899]
- rpmB (CTDEC_0086): LSU ribosomal protein L28P [K02902]
- rpmC (CTDEC_0520): LSU ribosomal protein L29P [K02904]
- rpmE2 (CTDEC_0022): LSU ribosomal protein L31P [K02909]
- rpmF (CTDEC_0810): LSU ribosomal protein L32P [K02911]
- rpmG (CTDEC_0150): LSU ribosomal protein L33P [K02913]
- rpmH (CTDEC_0785): LSU ribosomal protein L34P [K02914]
- rpmJ (CTDEC_0786): LSU ribosomal protein L36P [K02919]

Name of this pathway: Ribosome - Chlamydia trachomatis D-EC
KEGG pathway ctd03010
Class: Genetic Information Processing > Translation
